Thiamine metabolism - Escherichia coli O18:K1:H7 IHE3034 (ExPEC)
KEGG pathway eih00730
Organism: Escherichia coli O18:K1:H7 IHE3034 (ExPEC) (Prokaryotes > Bacteria > Enterobacteria > Escherichia)
Derived from the reference map by orthology, which does not show that the pathway is active here.
Class: Metabolism > Metabolism of cofactors and vitamins

Thiamine biosynthesis, prokaryotes, AIR (+ DXP/tyrosine) => TMP/TPP (module M00127, complete in this genome):
1) Sulfur-carrier protein => Adenylyl-[sulfur-carrier protein]. Sulfur-carrier protein + ATP <=> Adenylyl-[sulfur-carrier protein] + Diphosphate (R07459, EC 2.7.7.73). Catalysed by sulfur carrier protein ThiS adenylyltransferase: thiF (ECOK1_4468).
2) Adenylyl-[sulfur-carrier protein] => Thiocarboxy-[sulfur-carrier protein]. [Enzyme]-S-sulfanylcysteine + Adenylyl-[sulfur-carrier protein] + Reduced acceptor <=> AMP + Thiocarboxy-[sulfur-carrier protein] + [Enzyme]-cysteine + Acceptor (R07461, EC 2.8.1.4). Catalysed by tRNA uracil 4-sulfurtransferase: thiI (ECOK1_0403).
3) New starting compound: L-Tyrosine => Iminoglycine. L-Tyrosine + S-Adenosyl-L-methionine + Reduced acceptor <=> Iminoglycine + 4-Cresol + 5'-Deoxyadenosine + L-Methionine + Acceptor (R10246, EC 4.1.99.19). Catalysed by 2-iminoacetate synthase: thiH (ECOK1_4465).
4) 1-Deoxy-D-xylulose 5-phosphate + Iminoglycine + Thiocarboxy-[sulfur-carrier protein] => 2-[(2R,5Z)-2-Carboxy-4-methylthiazol-5(2H)-ylidene]ethyl phosphate. 1-Deoxy-D-xylulose 5-phosphate + Iminoglycine + Thiocarboxy-[sulfur-carrier protein] <=> 2-[(2R,5Z)-2-Carboxy-4-methylthiazol-5(2H)-ylidene]ethyl phosphate + Sulfur-carrier protein + 2 H2O (R10247, EC 2.8.1.10). Catalysed by thiazole synthase: thiG (ECOK1_4466).
5) 2-[(2R,5Z)-2-Carboxy-4-methylthiazol-5(2H)-ylidene]ethyl phosphate => 2-(2-Carboxy-4-methylthiazol-5-yl)ethyl phosphate. Reaction R09977. No gene is listed for this step.
6) New starting compound: Aminoimidazole ribotide => 4-Amino-2-methyl-5-(phosphooxymethyl)pyrimidine. Aminoimidazole ribotide + S-Adenosyl-L-methionine <=> 4-Amino-2-methyl-5-(phosphooxymethyl)pyrimidine + 5'-Deoxyadenosine + L-Methionine + Formate + CO (R03472, EC 4.1.99.17). Catalysed by phosphomethylpyrimidine synthase: thiC (ECOK1_4470).
7) 4-Amino-2-methyl-5-(phosphooxymethyl)pyrimidine => 4-Amino-5-hydroxymethyl-2-methylpyrimidine diphosphate. ATP + 4-Amino-2-methyl-5-(phosphooxymethyl)pyrimidine <=> ADP + 4-Amino-5-hydroxymethyl-2-methylpyrimidine diphosphate (R04509, EC 2.7.4.7). Catalysed by hydroxymethylpyrimidine/phosphomethylpyrimidine kinase: thiD (ECOK1_2333).
8) 4-Amino-5-hydroxymethyl-2-methylpyrimidine diphosphate + 2-(2-Carboxy-4-methylthiazol-5-yl)ethyl phosphate => Thiamin monophosphate. 4-Amino-5-hydroxymethyl-2-methylpyrimidine diphosphate + 2-(2-Carboxy-4-methylthiazol-5-yl)ethyl phosphate <=> Thiamin monophosphate + Diphosphate + CO2 (R10712, EC 2.5.1.3). Catalysed by thiamine-phosphate pyrophosphorylase: thiE (ECOK1_4469).
9) Thiamin monophosphate => Thiamin diphosphate. ATP + Thiamin monophosphate <=> ADP + Thiamin diphosphate (R00617, EC 2.7.4.16). Catalysed by thiamine-monophosphate kinase: thiL (ECOK1_0397).

Thiamine salvage pathway, HMP/HET => TMP (module M00899, complete in this genome):
1) 5-(2-Hydroxyethyl)-4-methylthiazole => 4-Methyl-5-(2-phosphooxyethyl)thiazole. ATP + 5-(2-Hydroxyethyl)-4-methylthiazole <=> ADP + 4-Methyl-5-(2-phosphooxyethyl)thiazole (R04448, EC 2.7.1.50). Catalysed by hydroxyethylthiazole kinase: thiM (ECOK1_2334).
2) New starting compound: 4-Amino-5-hydroxymethyl-2-methylpyrimidine => 4-Amino-2-methyl-5-(phosphooxymethyl)pyrimidine. ATP + 4-Amino-5-hydroxymethyl-2-methylpyrimidine <=> ADP + 4-Amino-2-methyl-5-(phosphooxymethyl)pyrimidine (R03471, EC 2.7.1.49). Catalysed by hydroxymethylpyrimidine/phosphomethylpyrimidine kinase: thiD.
3) 4-Amino-2-methyl-5-(phosphooxymethyl)pyrimidine => 4-Amino-5-hydroxymethyl-2-methylpyrimidine diphosphate. Reaction R04509 (thiD), as in step 7 of module M00127.
4) 4-Amino-5-hydroxymethyl-2-methylpyrimidine diphosphate + 4-Methyl-5-(2-phosphooxyethyl)thiazole => Thiamin monophosphate. 4-Amino-5-hydroxymethyl-2-methylpyrimidine diphosphate + 4-Methyl-5-(2-phosphooxyethyl)thiazole <=> Diphosphate + Thiamin monophosphate (R03223, EC 2.5.1.3). Catalysed by thiamine-phosphate pyrophosphorylase: thiE.

Further reactions:
Thiamin monophosphate => Thiamine. Thiamin monophosphate + H2O <=> Thiamine + Orthophosphate (R02135, EC 3.1.3.1, 3.1.3.100). Catalysed by alkaline phosphatase: phoA (ECOK1_0362); ribosome biogenesis GTPase / thiamine phosphate phosphatase: rsgA (ECOK1_4675).
Thiamin diphosphate => Thiamin monophosphate. Thiamin diphosphate + H2O <=> Thiamin monophosphate + Orthophosphate (R00615, EC 3.6.1.-). Catalysed by ribosome biogenesis GTPase / thiamine phosphate phosphatase: rsgA.
Thiamin diphosphate => Thiamin triphosphate. Thiamin diphosphate + ADP <=> Thiamin triphosphate + AMP (R11319, EC 2.7.4.3). Catalysed by adenylate kinase: adk (ECOK1_0456).
Thiamine => Thiamin monophosphate. ATP + Thiamine <=> ADP + Thiamin monophosphate (R02134, EC 2.7.1.89). Catalysed by thiamine kinase: thiK (ECOK1_1214).
D-Glyceraldehyde 3-phosphate + Pyruvate => 1-Deoxy-D-xylulose 5-phosphate. Pyruvate + D-Glyceraldehyde 3-phosphate <=> 1-Deoxy-D-xylulose 5-phosphate + CO2 (R05636, EC 2.2.1.7). Catalysed by 1-deoxy-D-xylulose-5-phosphate synthase: dxs (ECOK1_0400).
[Enzyme]-cysteine + L-Cysteine => [Enzyme]-S-sulfanylcysteine. [Enzyme]-cysteine + L-Cysteine <=> [Enzyme]-S-sulfanylcysteine + L-Alanine (R07460, EC 2.8.1.7). Catalysed by cysteine desulfurase: iscS (ECOK1_2879).

Modules complete in this genome:
Thiamine biosynthesis, prokaryotes, AIR (+ DXP/tyrosine) => TMP/TPP (M00127)
Thiamine salvage pathway, HMP/HET => TMP (M00899)
